1249650.3 (emmamglass/Bacterial_Pathogens_GENRE_Database): One carbon pool by folate
Organism: Ehrlichia chaffeensis str. West Paces
6 reactions and 7 genes.
The model file names no subsystems; reactions are grouped by the subsystem or pathway that their identifiers have in BiGG, VMH, KEGG or MetaCyc, so a group may be only a fragment of its pathway.
Identifiers like ech:ECH_0897 are KEGG genes, often of other species, which seem to stand in for this genome's matching genes.

1. 10-Formyltetrahydrofolate:L-methionyl-tRNA N-formyltransferase (rxn30128_c), EC 2.1.2.9
   10-Formyltetrahydrofolate + L-Methionyl-tRNA <-> N-Formylmethionyl-tRNA + H+ + Tetrahydrofolate  (cytosol)
   Genes: ech:ECH_0897 or tmr:Tmar_0918 or eat:EAT1b_2867

2. N2-Formyl-N1-(5-phospho-D-ribosyl)glycinamide formyltransferase (rxn35343_c), EC 2.1.2.2
   N-Formyl-GAR + 2 H+ + Tetrahydrofolate <-> GAR + H2O + 5-10-Methenyltetrahydrofolate  (cytosol)
   Genes: ech:ECH_0370

3. Methenyltetrahydrofolate Cyclohydrolase (rxn35246_c), EC 3.5.4.9
   H+ + 10-Formyltetrahydrofolate <-> H2O + 5-10-Methenyltetrahydrofolate  (cytosol)
   Genes: ech:ECH_0324

4. Methylenetetrahydrofolate Dehydrogenase (Nadp+) (rxn32777_c), EC 1.5.1.5
   NADPH + 5-10-Methenyltetrahydrofolate <-> NADP + 5-10-Methylenetetrahydrofolate  (cytosol)
   Genes: ech:ECH_0324

5. RXN-6321 (rxn24149_c), EC 2.1.2.10
   H+ + 5-Formyltetrahydrofolate -> 5-10-Methenyltetrahydrofolate + H2O  (cytosol)
   Genes: mym:A176_000558

6. 5-Formyltetrahydrofolate Cyclo-Ligase (rxn32228_c), EC 6.3.3.2
   ATP + 5-Formyltetrahydrofolate -> ADP + Phosphate + 5-10-Methenyltetrahydrofolate  (cytosol)
   Genes: ech:ECH_0541